Glycerolipid metabolism in an organism or community that the file does not name
Subsystem of iAsp (maureencarey/paradigm), a genome-scale metabolic model of an organism or community that the file does not name. It holds 56 reactions.
The model file names no subsystems; reactions are grouped by the subsystem or pathway that their identifiers have in BiGG, VMH, KEGG or MetaCyc, so a group may be only a fragment of its pathway.

1. Triacylglycerol acylhydrolase (16:0/18:1(11Z)/18:1(11Z))
   H2O + Triacylglycerol (16:0/18:1(11Z)/18:1(11Z)) → 1,2-Diacyl-sn-glycerol (1-hexadecanoyl,2-(11Z)-octadecenoyl, 16:0/18:1(11Z)) + H+ + Octadecenoate (n-C18:1)  (cytoplasm)
   MetaNetX MNXR104667

2. 1,2-diacyl-sn-glycerol acylhydrolase (16:0/18:1(11Z))
   1,2-Diacyl-sn-glycerol (1-hexadecanoyl,2-(11Z)-octadecenoyl, 16:0/18:1(11Z)) + H2O → H+ + 1-monoacylglycerol (16:0) + Octadecenoate (n-C18:1)  (cytoplasm)
   MetaNetX MNXR97083

3. Long-chain acyl-CoA synthetase (18:1(11Z))
   ATP + CoA + Octadecenoate (n-C18:1) → AMP + (11Z)-octadecenoyl-coa + Diphosphate  (cytoplasm)
   MetaNetX MNXR138336

4. Glycerol-3-phosphate: acyl-coa acyltransferase (18:1(11Z))
   Glycerol 3-phosphate + (11Z)-octadecenoyl-coa → 1-octadec-11-enoyl-sn-glycerol 3-phosphate + CoA  (cytoplasm)
   MetaNetX MNXR138457

5. Triacylglycerol acylhydrolase (16:0/18:1(11Z)/18:3(5Z,9Z,12Z))
   H2O + Triacylglycerol (16:0/18:1(11Z)/18:3(5Z,9Z,12Z)) → 1,2-Diacyl-sn-glycerol (1-hexadecanoyl,2-(11Z)-octadecenoyl, 16:0/18:1(11Z)) + H+ + Pinolenic acid (18:3(5Z,9Z,12Z))  (cytoplasm)
   MetaNetX MNXR104669

6. Triacylglycerol acylhydrolase (18:0/18:1(9Z)/18:1(9Z))
   H2O + Triacylglycerol (18:0/18:1(9Z)/18:1(9Z)) → 1,2-Diacyl-sn-glycerol (1-octadecanoyl,2-(9Z)-octadecenoyl, 18:0/18:1(9Z)) + H+ + Octadecenoate (18:1(9Z))  (cytoplasm)
   MetaNetX MNXR104680

7. 1,2-diacyl-sn-glycerol acylhydrolase (18:0/18:1(9Z))
   1,2-Diacyl-sn-glycerol (1-octadecanoyl,2-(9Z)-octadecenoyl, 18:0/18:1(9Z)) + H2O → H+ + 1-monoacylglycerol (18:0) + Octadecenoate (18:1(9Z))  (cytoplasm)
   MetaNetX MNXR97085

8. Long-chain acyl-CoA synthetase (18:1(9Z))
   ATP + CoA + Octadecenoate (18:1(9Z)) → AMP + (9Z)-octadecenoyl-coa + Diphosphate  (cytoplasm)
   MetaNetX MNXR99172

9. Glycerol-3-phosphate: acyl-coa acyltransferase (18:1(9Z))
   Glycerol 3-phosphate + (9Z)-octadecenoyl-coa → 1-octadec-9-enoyl-sn-glycerol 3-phosphate + CoA  (cytoplasm)
   MetaNetX MNXR99863

10. Triacylglycerol acylhydrolase (18:1(11Z)/18:1(11Z)/18:0)
   H2O + Triacylglycerol (18:1(11Z)/18:1(11Z)/18:0) → 1,2-Diacyl-sn-glycerol (1,2-di-(11Z)-octadecenoyl, 18:1(11Z)/18:1(11Z)) + H+ + Octadecanoate (n-C18:0)  (cytoplasm)
   MetaNetX MNXR104684

11. 1,2-diacyl-sn-glycerol acylhydrolase (18:1(11Z)/18:1(11Z))
   1,2-Diacyl-sn-glycerol (1,2-di-(11Z)-octadecenoyl, 18:1(11Z)/18:1(11Z)) + H2O → H+ + 1-monoacylglycerol (18:1(11Z)) + Octadecenoate (n-C18:1)  (cytoplasm)
   MetaNetX MNXR97086

12. Long-chain acyl-CoA synthetase (18:0)
   ATP + CoA + Octadecanoate (n-C18:0) → AMP + Octadecanoyl-coa + Diphosphate  (cytoplasm)
   MetaNetX MNXR137208

13. Glycerol-3-phosphate: acyl-coa acyltransferase (18:0)
   Glycerol 3-phosphate + Octadecanoyl-coa → 1-octadecanoyl-sn-glycerol 3-phosphate + CoA  (cytoplasm)
   MetaNetX MNXR138456

14. Triacylglycerol acylhydrolase (18:1(11Z)/18:1(11Z)/18:1(9Z))
   H2O + Triacylglycerol (18:1(11Z)/18:1(11Z)/18:1(9Z)) → 1,2-Diacyl-sn-glycerol (1,2-di-(11Z)-octadecenoyl, 18:1(11Z)/18:1(11Z)) + H+ + Octadecenoate (18:1(9Z))  (cytoplasm)
   MetaNetX MNXR104686

15. Triacylglycerol acylhydrolase (18:1(9Z)/18:1(11Z)/16:0)
   H2O + Triacylglycerol (18:1(9Z)/18:1(11Z)/16:0) → 1,2-Diacyl-sn-glycerol (1-(9Z)-octadecenoyl,2-(11Z)-octadecenoyl, 18:1(9Z)/18:1(11Z)) + H+ + Hexadecanoate (n-C16:0)  (cytoplasm)
   MetaNetX MNXR104695

16. 1,2-diacyl-sn-glycerol acylhydrolase (18:1(9Z)/18:1(11Z))
   1,2-Diacyl-sn-glycerol (1-(9Z)-octadecenoyl,2-(11Z)-octadecenoyl, 18:1(9Z)/18:1(11Z)) + H2O → H+ + 1-monoacylglycerol (18:1(9Z)) + Octadecenoate (n-C18:1)  (cytoplasm)
   MetaNetX MNXR97088

17. Triacylglycerol acylhydrolase (18:1(9Z)/18:1(11Z)/18:1(11Z))
   H2O + Triacylglycerol (18:1(9Z)/18:1(11Z)/18:1(11Z)) → 1,2-Diacyl-sn-glycerol (1-(9Z)-octadecenoyl,2-(11Z)-octadecenoyl, 18:1(9Z)/18:1(11Z)) + H+ + Octadecenoate (n-C18:1)  (cytoplasm)
   MetaNetX MNXR104697

18. Triacylglycerol acylhydrolase (18:1(9Z)/18:1(11Z)/18:3(5Z,9Z,12Z))
   H2O + Triacylglycerol (18:1(9Z)/18:1(11Z)/18:3(5Z,9Z,12Z)) → 1,2-Diacyl-sn-glycerol (1-(9Z)-octadecenoyl,2-(11Z)-octadecenoyl, 18:1(9Z)/18:1(11Z)) + H+ + Pinolenic acid (18:3(5Z,9Z,12Z))  (cytoplasm)
   MetaNetX MNXR104699

19. Triacylglycerol acylhydrolase (18:1(9Z)/18:1(11Z)/18:4(5Z,9Z,12Z,15Z))
   H2O + Triacylglycerol (18:1(9Z)/18:1(11Z)/18:4(5Z,9Z,12Z,15Z)) → 1,2-Diacyl-sn-glycerol (1-(9Z)-octadecenoyl,2-(11Z)-octadecenoyl, 18:1(9Z)/18:1(11Z)) + Coniferonic acid (18:4(5Z,9Z,12Z,15Z))  (cytoplasm)
   MetaNetX MNXR104700

20. Triacylglycerol acylhydrolase (18:1(9Z)/18:1(9Z)/16:0)
   H2O + Triacylglycerol (18:1(9Z)/18:1(9Z)/16:0) → 1,2-Diacyl-sn-glycerol (1,2-di-(9Z)-octadecenoyl, 18:1(9Z)/18:1(9Z)) + H+ + Hexadecanoate (n-C16:0)  (cytoplasm)
   MetaNetX MNXR104701

21. 1,2-diacyl-sn-glycerol acylhydrolase (18:1(9Z)/18:1(9Z))
   1,2-Diacyl-sn-glycerol (1,2-di-(9Z)-octadecenoyl, 18:1(9Z)/18:1(9Z)) + H2O → H+ + 1-monoacylglycerol (18:1(9Z)) + Octadecenoate (18:1(9Z))  (cytoplasm)
   MetaNetX MNXR97089

22. Triacylglycerol acylhydrolase (18:1(9Z)/18:1(9Z)/18:1(9Z))
   H2O + Triacylglycerol (18:1(9Z)/18:1(9Z)/18:1(9Z)) → 1,2-Diacyl-sn-glycerol (1,2-di-(9Z)-octadecenoyl, 18:1(9Z)/18:1(9Z)) + H+ + Octadecenoate (18:1(9Z))  (cytoplasm)
   MetaNetX MNXR104704

23. Glycerol-3-phosphate: acyl-coa acyltransferase (16:0), EC 2.3.1.15
   Glycerol 3-phosphate + Palmitoyl-CoA (n-C16:0CoA) → 1-hexadecanoyl-sn-glycerol 3-phosphate + CoA  (cytoplasm)
   MetaNetX MNXR99858

24. Triacylglycerol acylhydrolase (16:0/18:1(9Z)/18:1(11Z))
   H2O + Triacylglycerol (16:0/18:1(9Z)/18:1(11Z)) → 1,2-Diacyl-sn-glycerol (1-hexadecanoyl,2-(9Z)-octadecenoyl, 16:0/18:1(9Z)) + H+ + Octadecenoate (n-C18:1)  (cytoplasm)
   MetaNetX MNXR104673

25. 1,2-diacyl-sn-glycerol acylhydrolase (16:0/18:1(9Z))
   1,2-Diacyl-sn-glycerol (1-hexadecanoyl,2-(9Z)-octadecenoyl, 16:0/18:1(9Z)) + H2O → H+ + 1-monoacylglycerol (16:0) + Octadecenoate (18:1(9Z))  (cytoplasm)
   MetaNetX MNXR97084

26. Triacylglycerol acylhydrolase (16:0/18:1(9Z)/18:3(5Z,9Z,12Z))
   H2O + Triacylglycerol (16:0/18:1(9Z)/18:3(5Z,9Z,12Z)) → 1,2-Diacyl-sn-glycerol (1-hexadecanoyl,2-(9Z)-octadecenoyl, 16:0/18:1(9Z)) + H+ + Pinolenic acid (18:3(5Z,9Z,12Z))  (cytoplasm)
   MetaNetX MNXR104675

27. Triacylglycerol acylhydrolase (18:0/18:1(9Z)/18:0)
   H2O + Triacylglycerol (18:0/18:1(9Z)/18:0) → 1,2-Diacyl-sn-glycerol (1-octadecanoyl,2-(9Z)-octadecenoyl, 18:0/18:1(9Z)) + H+ + Octadecanoate (n-C18:0)  (cytoplasm)
   MetaNetX MNXR104678

28. Triacylglycerol acylhydrolase (18:1(11Z)/18:1(11Z)/16:0)
   H2O + Triacylglycerol (18:1(11Z)/18:1(11Z)/16:0) → 1,2-Diacyl-sn-glycerol (1,2-di-(11Z)-octadecenoyl, 18:1(11Z)/18:1(11Z)) + H+ + Hexadecanoate (n-C16:0)  (cytoplasm)
   MetaNetX MNXR104683

29. Triacylglycerol acylhydrolase (18:1(11Z)/18:1(11Z)/18:1(11Z))
   H2O + Triacylglycerol (18:1(11Z)/18:1(11Z)/18:1(11Z)) → 1,2-Diacyl-sn-glycerol (1,2-di-(11Z)-octadecenoyl, 18:1(11Z)/18:1(11Z)) + H+ + Octadecenoate (n-C18:1)  (cytoplasm)
   MetaNetX MNXR104685

30. Triacylglycerol acylhydrolase (18:1(11Z)/18:1(9Z)/16:0)
   H2O + Triacylglycerol (18:1(11Z)/18:1(9Z)/16:0) → 1,2-Diacyl-sn-glycerol (1-(11Z)-octadecenoyl,2-(9Z)-octadecenoyl, 18:1(11Z)/18:1(9Z)) + H+ + Hexadecanoate (n-C16:0)  (cytoplasm)
   MetaNetX MNXR104689

31. 1,2-diacyl-sn-glycerol acylhydrolase (18:1(11Z)/18:1(9Z))
   1,2-Diacyl-sn-glycerol (1-(11Z)-octadecenoyl,2-(9Z)-octadecenoyl, 18:1(11Z)/18:1(9Z)) + H2O → H+ + 1-monoacylglycerol (18:1(11Z)) + Octadecenoate (18:1(9Z))  (cytoplasm)
   MetaNetX MNXR97087

32. Triacylglycerol acylhydrolase (18:1(11Z)/18:1(9Z)/18:1(11Z))
   H2O + Triacylglycerol (18:1(11Z)/18:1(9Z)/18:1(11Z)) → 1,2-Diacyl-sn-glycerol (1-(11Z)-octadecenoyl,2-(9Z)-octadecenoyl, 18:1(11Z)/18:1(9Z)) + H+ + Octadecenoate (n-C18:1)  (cytoplasm)
   MetaNetX MNXR104691

33. Triacylglycerol acylhydrolase (18:1(9Z)/18:1(11Z)/18:1(9Z))
   H2O + Triacylglycerol (18:1(9Z)/18:1(11Z)/18:1(9Z)) → 1,2-Diacyl-sn-glycerol (1-(9Z)-octadecenoyl,2-(11Z)-octadecenoyl, 18:1(9Z)/18:1(11Z)) + H+ + Octadecenoate (18:1(9Z))  (cytoplasm)
   MetaNetX MNXR104698

34. Triacylglycerol acylhydrolase (18:1(9Z)/18:1(9Z)/18:0)
   H2O + Triacylglycerol (18:1(9Z)/18:1(9Z)/18:0) → 1,2-Diacyl-sn-glycerol (1,2-di-(9Z)-octadecenoyl, 18:1(9Z)/18:1(9Z)) + H+ + Octadecanoate (n-C18:0)  (cytoplasm)
   MetaNetX MNXR104702

35. Triacylglycerol acylhydrolase (18:1(9Z)/18:1(9Z)/18:3(5Z,9Z,12Z))
   H2O + Triacylglycerol (18:1(9Z)/18:1(9Z)/18:3(5Z,9Z,12Z)) → 1,2-Diacyl-sn-glycerol (1,2-di-(9Z)-octadecenoyl, 18:1(9Z)/18:1(9Z)) + H+ + Pinolenic acid (18:3(5Z,9Z,12Z))  (cytoplasm)
   MetaNetX MNXR104705

36. Triacylglycerol acylhydrolase (16:0/18:1(11Z)/18:0)
   H2O + Triacylglycerol (16:0/18:1(11Z)/18:0) → 1,2-Diacyl-sn-glycerol (1-hexadecanoyl,2-(11Z)-octadecenoyl, 16:0/18:1(11Z)) + H+ + Octadecanoate (n-C18:0)  (cytoplasm)
   MetaNetX MNXR104666

37. Triacylglycerol acylhydrolase (16:0/18:1(11Z)/18:4(5Z,9Z,12Z,15Z))
   H2O + Triacylglycerol (16:0/18:1(11Z)/18:4(5Z,9Z,12Z,15Z)) → 1,2-Diacyl-sn-glycerol (1-hexadecanoyl,2-(11Z)-octadecenoyl, 16:0/18:1(11Z)) + Coniferonic acid (18:4(5Z,9Z,12Z,15Z))  (cytoplasm)
   MetaNetX MNXR104670

38. Triacylglycerol acylhydrolase (16:0/18:1(9Z)/16:0)
   H2O + Triacylglycerol (16:0/18:1(9Z)/16:0) → 1,2-Diacyl-sn-glycerol (1-hexadecanoyl,2-(9Z)-octadecenoyl, 16:0/18:1(9Z)) + H+ + Hexadecanoate (n-C16:0)  (cytoplasm)
   MetaNetX MNXR104671

39. Triacylglycerol acylhydrolase (16:0/18:1(9Z)/18:0)
   H2O + Triacylglycerol (16:0/18:1(9Z)/18:0) → 1,2-Diacyl-sn-glycerol (1-hexadecanoyl,2-(9Z)-octadecenoyl, 16:0/18:1(9Z)) + H+ + Octadecanoate (n-C18:0)  (cytoplasm)
   MetaNetX MNXR104672

40. Triacylglycerol acylhydrolase (18:0/18:1(9Z)/18:3(5Z,9Z,12Z))
   H2O + Triacylglycerol (18:0/18:1(9Z)/18:3(5Z,9Z,12Z)) → 1,2-Diacyl-sn-glycerol (1-octadecanoyl,2-(9Z)-octadecenoyl, 18:0/18:1(9Z)) + H+ + Pinolenic acid (18:3(5Z,9Z,12Z))  (cytoplasm)
   MetaNetX MNXR104681

41. Triacylglycerol acylhydrolase (18:0/18:1(9Z)/18:4(5Z,9Z,12Z,15Z))
   H2O + Triacylglycerol (18:0/18:1(9Z)/18:4(5Z,9Z,12Z,15Z)) → 1,2-Diacyl-sn-glycerol (1-octadecanoyl,2-(9Z)-octadecenoyl, 18:0/18:1(9Z)) + Coniferonic acid (18:4(5Z,9Z,12Z,15Z))  (cytoplasm)
   MetaNetX MNXR104682

42. Triacylglycerol acylhydrolase (18:1(11Z)/18:1(9Z)/18:3(5Z,9Z,12Z))
   H2O + Triacylglycerol (18:1(11Z)/18:1(9Z)/18:3(5Z,9Z,12Z)) → 1,2-Diacyl-sn-glycerol (1-(11Z)-octadecenoyl,2-(9Z)-octadecenoyl, 18:1(11Z)/18:1(9Z)) + H+ + Pinolenic acid (18:3(5Z,9Z,12Z))  (cytoplasm)
   MetaNetX MNXR104693

43. Triacylglycerol acylhydrolase (18:1(11Z)/18:1(9Z)/18:4(5Z,9Z,12Z,15Z))
   H2O + Triacylglycerol (18:1(11Z)/18:1(9Z)/18:4(5Z,9Z,12Z,15Z)) → 1,2-Diacyl-sn-glycerol (1-(11Z)-octadecenoyl,2-(9Z)-octadecenoyl, 18:1(11Z)/18:1(9Z)) + Coniferonic acid (18:4(5Z,9Z,12Z,15Z))  (cytoplasm)
   MetaNetX MNXR104694

44. Triacylglycerol acylhydrolase (18:1(9Z)/18:1(11Z)/18:0)
   H2O + Triacylglycerol (18:1(9Z)/18:1(11Z)/18:0) → 1,2-Diacyl-sn-glycerol (1-(9Z)-octadecenoyl,2-(11Z)-octadecenoyl, 18:1(9Z)/18:1(11Z)) + H+ + Octadecanoate (n-C18:0)  (cytoplasm)
   MetaNetX MNXR104696

45. Triacylglycerol acylhydrolase (18:1(9Z)/18:1(9Z)/18:1(11Z))
   H2O + Triacylglycerol (18:1(9Z)/18:1(9Z)/18:1(11Z)) → 1,2-Diacyl-sn-glycerol (1,2-di-(9Z)-octadecenoyl, 18:1(9Z)/18:1(9Z)) + H+ + Octadecenoate (n-C18:1)  (cytoplasm)
   MetaNetX MNXR104703

46. Triacylglycerol acylhydrolase (16:0/18:1(11Z)/16:0)
   H2O + Triacylglycerol (16:0/18:1(11Z)/16:0) → 1,2-Diacyl-sn-glycerol (1-hexadecanoyl,2-(11Z)-octadecenoyl, 16:0/18:1(11Z)) + H+ + Hexadecanoate (n-C16:0)  (cytoplasm)
   MetaNetX MNXR104665

47. Triacylglycerol acylhydrolase (16:0/18:1(11Z)/18:1(9Z))
   H2O + Triacylglycerol (16:0/18:1(11Z)/18:1(9Z)) → 1,2-Diacyl-sn-glycerol (1-hexadecanoyl,2-(11Z)-octadecenoyl, 16:0/18:1(11Z)) + H+ + Octadecenoate (18:1(9Z))  (cytoplasm)
   MetaNetX MNXR104668

48. Triacylglycerol acylhydrolase (16:0/18:1(9Z)/18:1(9Z))
   H2O + Triacylglycerol (16:0/18:1(9Z)/18:1(9Z)) → 1,2-Diacyl-sn-glycerol (1-hexadecanoyl,2-(9Z)-octadecenoyl, 16:0/18:1(9Z)) + H+ + Octadecenoate (18:1(9Z))  (cytoplasm)
   MetaNetX MNXR104674

49. Triacylglycerol acylhydrolase (16:0/18:1(9Z)/18:4(5Z,9Z,12Z,15Z))
   H2O + Triacylglycerol (16:0/18:1(9Z)/18:4(5Z,9Z,12Z,15Z)) → 1,2-Diacyl-sn-glycerol (1-hexadecanoyl,2-(9Z)-octadecenoyl, 16:0/18:1(9Z)) + Coniferonic acid (18:4(5Z,9Z,12Z,15Z))  (cytoplasm)
   MetaNetX MNXR104676

50. Triacylglycerol acylhydrolase (18:0/18:1(9Z)/16:0)
   H2O + Triacylglycerol (18:0/18:1(9Z)/16:0) → 1,2-Diacyl-sn-glycerol (1-octadecanoyl,2-(9Z)-octadecenoyl, 18:0/18:1(9Z)) + H+ + Hexadecanoate (n-C16:0)  (cytoplasm)
   MetaNetX MNXR104677

51. Triacylglycerol acylhydrolase (18:0/18:1(9Z)/18:1(11Z))
   H2O + Triacylglycerol (18:0/18:1(9Z)/18:1(11Z)) → 1,2-Diacyl-sn-glycerol (1-octadecanoyl,2-(9Z)-octadecenoyl, 18:0/18:1(9Z)) + H+ + Octadecenoate (n-C18:1)  (cytoplasm)
   MetaNetX MNXR104679

52. Triacylglycerol acylhydrolase (18:1(11Z)/18:1(11Z)/18:3(5Z,9Z,12Z))
   H2O + Triacylglycerol (18:1(11Z)/18:1(11Z)/18:3(5Z,9Z,12Z)) → 1,2-Diacyl-sn-glycerol (1,2-di-(11Z)-octadecenoyl, 18:1(11Z)/18:1(11Z)) + H+ + Pinolenic acid (18:3(5Z,9Z,12Z))  (cytoplasm)
   MetaNetX MNXR104687

53. Triacylglycerol acylhydrolase (18:1(11Z)/18:1(11Z)/18:4(5Z,9Z,12Z,15Z))
   H2O + Triacylglycerol (18:1(11Z)/18:1(11Z)/18:4(5Z,9Z,12Z,15Z)) → 1,2-Diacyl-sn-glycerol (1,2-di-(11Z)-octadecenoyl, 18:1(11Z)/18:1(11Z)) + Coniferonic acid (18:4(5Z,9Z,12Z,15Z))  (cytoplasm)
   MetaNetX MNXR104688

54. Triacylglycerol acylhydrolase (18:1(11Z)/18:1(9Z)/18:0)
   H2O + Triacylglycerol (18:1(11Z)/18:1(9Z)/18:0) → 1,2-Diacyl-sn-glycerol (1-(11Z)-octadecenoyl,2-(9Z)-octadecenoyl, 18:1(11Z)/18:1(9Z)) + H+ + Octadecanoate (n-C18:0)  (cytoplasm)
   MetaNetX MNXR104690

55. Triacylglycerol acylhydrolase (18:1(11Z)/18:1(9Z)/18:1(9Z))
   H2O + Triacylglycerol (18:1(11Z)/18:1(9Z)/18:1(9Z)) → 1,2-Diacyl-sn-glycerol (1-(11Z)-octadecenoyl,2-(9Z)-octadecenoyl, 18:1(11Z)/18:1(9Z)) + H+ + Octadecenoate (18:1(9Z))  (cytoplasm)
   MetaNetX MNXR104692

56. Triacylglycerol acylhydrolase (18:1(9Z)/18:1(9Z)/18:4(5Z,9Z,12Z,15Z))
   H2O + Triacylglycerol (18:1(9Z)/18:1(9Z)/18:4(5Z,9Z,12Z,15Z)) → 1,2-Diacyl-sn-glycerol (1,2-di-(9Z)-octadecenoyl, 18:1(9Z)/18:1(9Z)) + Coniferonic acid (18:4(5Z,9Z,12Z,15Z))  (cytoplasm)
   MetaNetX MNXR104706